One subsystem of Alcanivorax-pacificus (paromita98/RECONSTRUCTION-OF-GENOME-SCALE-METABOLIC-MODEL), a genome-scale metabolic model of Isoalcanivorax pacificus: 5 reactions and 1 gene.

reaction | equation | compartment | EC | gene rule | PMID
GTP 7,8-8,9-dihydrolase | H2O + GTP => 2 H+ + Formate + 7,8-Dihydroneopterin 3'-triphosphate | cytosol | 3.5.4.16 | NZ_CP004387_1_2434365_2434919 | -
formamidopyrimidine nucleoside triphosphate amidohydrolase | H2O + Formamidopyrimidine nucleoside triphosphate <=> H+ + Formate + 2,5-Diaminopyrimidine nucleoside triphosphate | cytosol | 3.5.4.16 | NZ_CP004387_1_2434365_2434919 | -
2,5-Diaminopyrimidine nucleoside triphosphate mutase | 2,5-Diaminopyrimidine nucleoside triphosphate <=> 2,5-Diamino-6-(5'-triphosphoryl-3',4'-trihydroxy-2'-oxopentyl)- amino-4-oxopyrimidine | cytosol | 3.5.4.16 | NZ_CP004387_1_2434365_2434919 | -
2-Amino-4-hydroxy-6-(erythro-1,2,3-trihydroxypropyl) dihydropteridine triphosphate hydrolase | 2,5-Diamino-6-(5'-triphosphoryl-3',4'-trihydroxy-2'-oxopentyl)- amino-4-oxopyrimidine => H2O + 7,8-Dihydroneopterin 3'-triphosphate | cytosol | 3.5.4.16 | NZ_CP004387_1_2434365_2434919 | -
GTP 8,9-hydrolase | H2O + GTP => H+ + Formamidopyrimidine nucleoside triphosphate | cytosol | 3.5.4.16 | NZ_CP004387_1_2434365_2434919 | -

Subsystem: 6-hydroxymethyl-dihydropterin diphosphate biosynthesis IV (Plasmodium)